Escherichia coli 042 (maitevs/proyecto_redes): Inorganic Ion Transport and Metabolism
Organism: Escherichia coli 042
15 reactions and 2 genes.
The model file names no subsystems; reactions are grouped by the subsystem or pathway that their identifiers have in BiGG, VMH, KEGG or MetaCyc, so a group may be only a fragment of its pathway.

reaction | equation | compartment | EC | gene rule | PMID
FMNH2-dependent monooxygenase | Reduced FMN + Isethionic acid + O2 -> FMN + Glycolaldehyde + H+ + H2O + Sulfite | cytosol | 1.14.14.5 | EC042_RS05380 or WP_000055989.1 | -
FMNH2-dependent monooxygenase (methanesulfonate) | Reduced FMN + Methanesulfonate + O2 -> Formaldehyde + FMN + H+ + H2O + Sulfite | cytosol | 1.14.14.34, 1.14.14.5, 1.14.14. | WP_000055989.1 or EC042_RS05380 | -
FMNH2-dependent monooxygenase (ethanesulfonate) | Ethanesulfonate + Reduced FMN + O2 -> Acetaldehyde + FMN + H+ + H2O + Sulfite | cytosol | - | EC042_RS05380 or WP_000055989.1 | -
FMNH2-dependent monooxygenase (butanesulfonate) | Butanesulfonate + Reduced FMN + O2 -> Butanal + FMN + H+ + H2O + Sulfite | cytosol | 1.14.14.5 | EC042_RS05380 or WP_000055989.1 | -
FMNH2-dependent monooxygenase (sulfoacetate) | Reduced FMN + O2 + Sulfoacetate -> FMN + Glyoxylate + H+ + H2O + Sulfite | cytosol | - | WP_000055989.1 or EC042_RS05380 | -
Iron (II) transport via ABC system, periplasmatic | ATP-energy [cytosol] + Fe2+ [periplasm] + H2O [cytosol] -> ADP [cytosol] + Fe2+ [cytosol] + H+ [cytosol] + phosphate [cytosol] | several | - | - | -
Iron (III) transport via ABC system, periplasmatic | ATP-energy [cytosol] + Fe3+ [periplasm] + H2O [cytosol] -> ADP [cytosol] + Fe3+ [cytosol] + H+ [cytosol] + phosphate [cytosol] | several | 3.6.3.30 | - | -
Mercury (Hg+2) ABC transporter, periplasmatic | ATP-energy [cytosol] + H2O [cytosol] + Hg2+ [cytosol] -> ADP [cytosol] + H+ [cytosol] + Hg2+ [periplasm] + phosphate [cytosol] | several | - | - | -
Potassium proton antiporter irreversible, periplasmatic | H+ [periplasm] + Potassium [cytosol] -> H+ [cytosol] + Potassium [periplasm] | several | - | - | -
Sulfate transport in via proton symport, periplasmatic | H+ [periplasm] + Sulfate [periplasm] <-> H+ [cytosol] + Sulfate [cytosol] | several | - | - | -
Zinc transport via ABC system, periplasmatic | ATP-energy [cytosol] + H2O [cytosol] + Zinc [periplasm] -> ADP [cytosol] + H+ [cytosol] + phosphate [cytosol] + Zinc [cytosol] | several | 3.6.3.5 | - | -
Ferrichrome transport via ABC module, periplasmatic | ATP-energy [cytosol] + Ferrichrome [periplasm] + H2O [cytosol] -> ADP [cytosol] + Ferrichrome [cytosol] + H+ [cytosol] + phosphate [cytosol] | several | 3.6.3.34 | - | -
Nitrate transport in via nitrite antiport, periplasmatic | Nitrite [cytosol] + Nitrate [periplasm] -> Nitrite [periplasm] + Nitrate [cytosol] | several | - | - | -
Sulfate transport via ABC system, periplasmatic | ATP-energy [cytosol] + H2O [cytosol] + Sulfate [periplasm] -> ADP [cytosol] + H+ [cytosol] + phosphate [cytosol] + Sulfate [cytosol] | several | 3.6.3.25 | - | -
Thiosulfate transport via ABC system, periplasmatic | ATP-energy [cytosol] + H2O [cytosol] + Thiosulfate(2-) [periplasm] -> ADP [cytosol] + H+ [cytosol] + phosphate [cytosol] + Thiosulfate(2-) [cytosol] | several | 3.6.3.25 | - | -